A KEGG organism pathway
Organism: Geobacillus sp. JS12 (Prokaryotes > Bacteria > Bacilli > Geobacillus)
The steps and any description are KEGG's general ones. This genome's genes are matched to them by orthology.

Genes:
  eno (A0V43_13105): phosphopyruvate hydratase [K01689; EC 4.2.1.11]
  A0V43_03485: polyribonucleotide nucleotidyltransferase [K00962; EC 2.7.7.8]
  A0V43_13070: ribonuclease R [K12573; EC 3.1.13.1]
  A0V43_16570: DEAD/DEAH box helicase [K05592; EC 5.6.2.7]
  A0V43_09200: ATP-dependent DNA helicase [K03654; EC 5.6.2.4]
  A0V43_14590: transcription termination factor Rho [K03628]
  A0V43_03630: ribonuclease Y [K18682; EC 3.1.-.-]
  A0V43_02445: ribonuclease J [K12574; EC 3.1.-.-]
  A0V43_03530: Zn-dependent hydrolase [K12574; EC 3.1.-.-]
  A0V43_11635: ATP-dependent 6-phosphofructokinase [K00850; EC 2.7.1.11]
  dnaK (A0V43_10410): molecular chaperone DnaK [K04043]
  groEL (A0V43_16750): molecular chaperone GroEL [K04077; EC 5.6.1.7]
  A0V43_03705: RNA-binding protein Hfq [K03666]

This pathway is RNA degradation - Geobacillus sp. JS12.
KEGG pathway gej03018
Class: Genetic Information Processing > Folding, sorting and degradation
